Pathway: Pentose phosphate pathway - Metallosphaera sedula MJ1HA
KEGG pathway memj00030
Organism: Metallosphaera sedula MJ1HA (Prokaryotes > Archaea > Thermoproteota > Metallosphaera)
Projected from a reference pathway through KEGG orthologs, so not all of it need apply to this organism.
Class: Metabolism > Carbohydrate metabolism

The pentose phosphate pathway is a process of glucose turnover that produces NADPH as reducing equivalents and pentoses as essential parts of nucleotides. There are two different phases in the pathway. One is irreversible oxidative phase in which glucose-6P is converted to ribulose-5P by oxidative decarboxylation, and NADPH is generated. The other is reversible non-oxidative phase in which phosphorylated sugars are interconverted to generate xylulose-5P, ribulose-5P, and ribose-5P. Phosphoribosyl pyrophosphate (PRPP) formed from ribose-5P is an activated compound used in the biosynthesis of histidine and purine/pyrimidine nucleotides. This pathway map also shows the Entner-Doudoroff pathway where 6-P-gluconate is dehydrated and then cleaved into pyruvate and glyceraldehyde-3P.

Semi-phosphorylative Entner-Doudoroff pathway, gluconate/galactonate => glycerate-3P (module M00633, complete in this genome):
(1) D-Gluconic acid => 2-Dehydro-3-deoxy-D-gluconate. D-Gluconic acid <=> 2-Dehydro-3-deoxy-D-gluconate + H2O (R01538, EC 4.2.1.140). Catalysed by gluconate/galactonate dehydratase: MJ1HA_1511.
(2) 2-Dehydro-3-deoxy-D-gluconate => 2-Dehydro-3-deoxy-6-phospho-D-gluconate. ATP + 2-Dehydro-3-deoxy-D-gluconate <=> ADP + 2-Dehydro-3-deoxy-6-phospho-D-gluconate (R01541, EC 2.7.1.178). Catalysed by 2-dehydro-3-deoxyglucono/galactono-kinase: MJ1HA_1504.
(3) 2-Dehydro-3-deoxy-6-phospho-D-gluconate <=> D-Glyceraldehyde 3-phosphate + Pyruvate (R05605, EC 4.1.2.55). Catalysed by 2-dehydro-3-deoxy-phosphogluconate/2-dehydro-3-deoxy-6-phosphogalactonate aldolase: MJ1HA_1503.
(4) New starting compound: D-Galactonate => 2-Dehydro-3-deoxy-D-galactonate. D-Galactonate <=> 2-Dehydro-3-deoxy-D-galactonate + H2O (R03033, EC 4.2.1.140). Catalysed by gluconate/galactonate dehydratase: MJ1HA_1511.
(5) 2-Dehydro-3-deoxy-D-galactonate => 2-Dehydro-3-deoxy-6-phospho-D-galactonate. ATP + 2-Dehydro-3-deoxy-D-galactonate <=> ADP + 2-Dehydro-3-deoxy-6-phospho-D-galactonate (R03387, EC 2.7.1.178). Catalysed by 2-dehydro-3-deoxyglucono/galactono-kinase: MJ1HA_1504.
(6) 2-Dehydro-3-deoxy-6-phospho-D-galactonate => D-Glyceraldehyde 3-phosphate. 2-Dehydro-3-deoxy-6-phospho-D-galactonate <=> Pyruvate + D-Glyceraldehyde 3-phosphate (R01064, EC 4.1.2.55). Catalysed by 2-dehydro-3-deoxy-phosphogluconate/2-dehydro-3-deoxy-6-phosphogalactonate aldolase: MJ1HA_1503.
(7) D-Glyceraldehyde 3-phosphate => 3-Phospho-D-glycerate. D-Glyceraldehyde 3-phosphate + NADP+ + H2O <=> 3-Phospho-D-glycerate + NADPH + H+ (R01058, EC 1.2.1.90). Catalysed by glyceraldehyde-3-phosphate dehydrogenase [NAD(P)+]: MJ1HA_1505. Alternatively: D-Glyceraldehyde 3-phosphate + NAD+ + H2O <=> 3-Phospho-D-glycerate + NADH + H+ (R10860, EC 1.2.1.90). Catalysed by glyceraldehyde-3-phosphate dehydrogenase [NAD(P)+]: MJ1HA_1505.

Non-phosphorylative Entner-Doudoroff pathway, gluconate/galactonate => glycerate (module M00309, complete in this genome):
(1) D-Gluconic acid => 2-Dehydro-3-deoxy-D-gluconate. Reaction R01538 (MJ1HA_1511), as in step 1 of module M00633.
(2) 2-Dehydro-3-deoxy-D-gluconate <=> D-Glyceraldehyde + Pyruvate (R08570, EC 4.1.2.55). Catalysed by 2-dehydro-3-deoxy-phosphogluconate/2-dehydro-3-deoxy-6-phosphogalactonate aldolase: MJ1HA_1503.
(3) New starting compound: D-Galactonate => 2-Dehydro-3-deoxy-D-galactonate. Reaction R03033 (MJ1HA_1511), as in step 4 of module M00633.
(4) 2-Dehydro-3-deoxy-D-galactonate => D-Glyceraldehyde + Pyruvate. 2-Dehydro-3-deoxy-D-galactonate <=> Pyruvate + D-Glyceraldehyde (R10616, EC 4.1.2.55). Catalysed by 2-dehydro-3-deoxy-phosphogluconate/2-dehydro-3-deoxy-6-phosphogalactonate aldolase: MJ1HA_1503.
(5) D-Glyceraldehyde => D-Glycerate. D-Glyceraldehyde + H2O + Acceptor <=> D-Glycerate + Reduced acceptor (R10324, EC 1.2.99.8). Catalysed by glyceraldehyde dehydrogenase large subunit: MJ1HA_0386, MJ1HA_1409; glyceraldehyde dehydrogenase medium subunit: MJ1HA_0388; glyceraldehyde dehydrogenase small subunit: MJ1HA_0387, MJ1HA_1408.

Pentose phosphate pathway, archaea, fructose-6P => ribose-5P (module M00580, complete in this genome):
(1) D-Fructose 6-phosphate <=> D-arabino-Hex-3-ulose 6-phosphate. D-arabino-Hex-3-ulose 6-phosphate <=> D-Fructose 6-phosphate (R05339, EC 5.3.1.27). Catalysed by 6-phospho-3-hexuloisomerase: MJ1HA_0322.
(2) D-arabino-Hex-3-ulose 6-phosphate <=> D-Ribulose 5-phosphate. D-Ribulose 5-phosphate + Formaldehyde <=> D-arabino-Hex-3-ulose 6-phosphate (R05338, EC 4.1.2.43). Catalysed by 3-hexulose-6-phosphate synthase: MJ1HA_0312.
(3) D-Ribulose 5-phosphate <=> D-Ribose 5-phosphate. D-Ribose 5-phosphate <=> D-Ribulose 5-phosphate (R01056, EC 5.3.1.6). Catalysed by ribose 5-phosphate isomerase A: MJ1HA_2616.

Pentose phosphate pathway, non-oxidative phase, fructose-6P => ribose-5P (module M00007, partly present):
(1) D-Fructose 6-phosphate + D-Glyceraldehyde 3-phosphate <=> D-Erythrose 4-phosphate + D-Xylulose 5-phosphate (R01067, EC 2.2.1.1). Catalysed by transketolase: MJ1HA_2142, MJ1HA_2143.
(2) D-Erythrose 4-phosphate + D-Fructose 6-phosphate <=> Sedoheptulose 7-phosphate + D-Glyceraldehyde 3-phosphate. Reaction R08575. No gene is listed for this step.
(3) Sedoheptulose 7-phosphate + D-Glyceraldehyde 3-phosphate <=> D-Ribose 5-phosphate + D-Xylulose 5-phosphate (R01641, EC 2.2.1.1). Catalysed by transketolase: MJ1HA_2142, MJ1HA_2143.
(4) D-Xylulose 5-phosphate <=> D-Ribulose 5-phosphate. Reaction R01529. No gene is listed for this step.
(5) D-Ribulose 5-phosphate <=> D-Ribose 5-phosphate. Reaction R01056 (MJ1HA_2616), as in step 3 of module M00580.

Further reactions:
D-Fructose 1,6-bisphosphate <=> D-Glyceraldehyde 3-phosphate. D-Fructose 1,6-bisphosphate <=> Glycerone phosphate + D-Glyceraldehyde 3-phosphate (R01068, EC 4.1.2.13). Catalysed by fructose 1,6-bisphosphate aldolase/phosphatase: MJ1HA_2584; fructose-bisphosphate aldolase, class I: MJ1HA_0323.
D-Ribose 5-phosphate <=> 5-Phospho-alpha-D-ribose 1-diphosphate. ATP + D-Ribose 5-phosphate <=> AMP + 5-Phospho-alpha-D-ribose 1-diphosphate (R01049, EC 2.7.6.1). Catalysed by ribose-phosphate pyrophosphokinase: MJ1HA_2044.
D-Fructose 1,6-bisphosphate => D-Fructose 6-phosphate. D-Fructose 1,6-bisphosphate + H2O <=> D-Fructose 6-phosphate + Orthophosphate (R00762, EC 3.1.3.11). Catalysed by fructose 1,6-bisphosphate aldolase/phosphatase: MJ1HA_2584.
D-Glycerate => 2-Phospho-D-glycerate. D-Glycerate + ATP <=> 2-Phospho-D-glycerate + ADP (R08572, EC 2.7.1.165). Catalysed by glycerate 2-kinase: MJ1HA_2281.
D-Ribose <=> D-Ribose 5-phosphate. ATP + D-Ribose <=> ADP + D-Ribose 5-phosphate (R01051, EC 2.7.1.15). Catalysed by ribokinase: MJ1HA_0268, MJ1HA_0705.
Deoxyribose <=> 2-Deoxy-D-ribose 5-phosphate. 2-Deoxy-D-ribose 5-phosphate + ADP <=> Deoxyribose + ATP (R02750, EC 2.7.1.15). Catalysed by ribokinase: MJ1HA_0268, MJ1HA_0705.
D-Glucose => D-Glucono-1,5-lactone. D-Glucose + NADP+ <=> D-Glucono-1,5-lactone + NADPH + H+ (R07147, EC 1.1.1.359). Catalysed by aldose 1-dehydrogenase [NAD(P)+]: MJ1HA_1509.

Modules complete in this genome:
Non-phosphorylative Entner-Doudoroff pathway, gluconate/galactonate => glycerate (M00309)
PRPP biosynthesis, ribose-5P => PRPP (M00005)
Semi-phosphorylative Entner-Doudoroff pathway, gluconate/galactonate => glycerate-3P (M00633)
Pentose phosphate pathway, archaea, fructose-6P => ribose-5P (M00580)
